# Biosynthesis of secondary metabolites - Diaphorobacter nitroreducens (part 2 of 2)
KEGG pathway dpy01110
Organism: Diaphorobacter nitroreducens (Prokaryotes > Bacteria > Betaproteobacteria > Diaphorobacter)
Genes are placed on KEGG's reference pathway by orthology. The organism may not use every step.

Further reactions
* Siroheme <=> 12,18-Didecarboxysiroheme. Siroheme <=> 12,18-Didecarboxysiroheme + 2 CO2 (R12000, EC 4.1.1.111). Catalysed by siroheme decarboxylase: BA022_05525, BA022_05530, BA022_05535.
* L-Arogenate <=> L-Phenylalanine. L-Arogenate <=> L-Phenylalanine + H2O + CO2 (R00691, EC 4.2.1.51). Catalysed by chorismate mutase / prephenate dehydratase: BA022_07020.
* L-Glutamate + L-Cysteine => gamma-L-Glutamyl-L-cysteine. ATP + L-Glutamate + L-Cysteine <=> ADP + Orthophosphate + gamma-L-Glutamyl-L-cysteine (R00894, EC 6.3.2.2). Catalysed by glutamate---cysteine ligase: BA022_07295, BA022_16295.
* L-Histidine => Hercynine. L-Histidine + 3 S-Adenosyl-L-methionine + H+ <=> Hercynine + 3 S-Adenosyl-L-homocysteine (R01169, EC 2.1.1.44). Catalysed by L-histidine Nalpha-methyltransferase: BA022_06180.
* trans,trans-Farnesyl diphosphate <=> di-trans,poly-cis-Undecaprenyl diphosphate. trans,trans-Farnesyl diphosphate + 8 Isopentenyl diphosphate <=> di-trans,poly-cis-Undecaprenyl diphosphate + 8 Diphosphate (R06447, EC 2.5.1.31). Catalysed by undecaprenyl diphosphate synthase: BA022_07650.
* trans,trans-Farnesyl diphosphate <=> all-trans-Octaprenyl diphosphate. trans,trans-Farnesyl diphosphate + 5 Isopentenyl diphosphate <=> all-trans-Octaprenyl diphosphate + 5 Diphosphate (R09248, EC 2.5.1.90). Catalysed by octaprenyl-diphosphate synthase: BA022_10880.
* S-Farnesyl protein <=> Protein C-terminal S-farnesyl-L-cysteine. S-Farnesyl protein + H2O <=> Protein C-terminal S-farnesyl-L-cysteine + Peptide (R09845, EC 3.4.24.84). Catalysed by STE24 endopeptidase: BA022_00270.
* Acyl-carrier protein + Malonyl-CoA <=> Malonyl-[acyl-carrier protein]. Malonyl-CoA + Acyl-carrier protein <=> CoA + Malonyl-[acyl-carrier protein] (R01626, EC 2.3.1.39). Catalysed by [acyl-carrier-protein] S-malonyltransferase: BA022_00590.
* Acetyl-CoA <=> Malonyl-CoA. ATP + Acetyl-CoA + HCO3- <=> ADP + Orthophosphate + Malonyl-CoA (R00742, EC 6.4.1.2). Catalysed by acetyl-CoA carboxylase, biotin carboxylase subunit: BA022_15275, BA022_17680; acetyl-CoA carboxylase carboxyl transferase subunit alpha: BA022_02775; acetyl-CoA carboxylase carboxyl transferase subunit beta: BA022_00790; acetyl-CoA carboxylase biotin carboxyl carrier protein: BA022_17675.
* Acetaldehyde <=> Acetate. Acetaldehyde + NAD+ + H2O <=> Acetate + NADH + H+ (R00710, EC 1.2.1.3). Catalysed by aldehyde dehydrogenase (NAD+): BA022_03405.
* Acetate <=> Acetyl-CoA. ATP + Acetate + CoA <=> AMP + Diphosphate + Acetyl-CoA (R00235, EC 6.2.1.1). Catalysed by acetyl-CoA synthetase: BA022_09880.
* Propanoyl-CoA + Acetyl-CoA <=> 2-Methylacetoacetyl-CoA. Propanoyl-CoA + Acetyl-CoA <=> CoA + 2-Methylacetoacetyl-CoA (R00927, EC 2.3.1.16). Catalysed by acetyl-CoA acyltransferase: BA022_03120, BA022_17320, BA022_12000, BA022_14325.
* Acetaldehyde <=> Acetate. Acetaldehyde + NADP+ + H2O <=> Acetate + NADPH + H+ (R00711, EC 1.2.1.-). Catalysed by aldehyde dehydrogenase: BA022_05625.
* Malonyl-CoA <=> Dodecanoyl-[acyl-carrier protein]. Malonyl-CoA + Acetyl-CoA <=> Dodecanoyl-[acyl-carrier protein] (R11671). Catalysed by 3-oxoacyl-[acyl-carrier protein] reductase: fabG (BA022_00595), BA022_15720; enoyl-[acyl-carrier protein] reductase I: BA022_03970; [acyl-carrier-protein] S-malonyltransferase: BA022_00590.
* L-Aspartate <=> Oxaloacetate. L-Aspartate + 2-Oxoglutarate <=> Oxaloacetate + L-Glutamate (R00355, EC 2.6.1.1). Catalysed by aspartate aminotransferase: BA022_14370.
* Pyruvate <=> Phosphoenolpyruvate. ATP + Pyruvate + H2O <=> AMP + Phosphoenolpyruvate + Orthophosphate (R00199, EC 2.7.9.2). Catalysed by pyruvate, water dikinase: BA022_01865.
* Pyruvate <=> Phosphoenolpyruvate. ATP + Pyruvate <=> ADP + Phosphoenolpyruvate (R00200, EC 2.7.1.40). Catalysed by pyruvate kinase: BA022_16065.
* Pyruvate <=> Acetyl-CoA. Pyruvate + CoA + NAD+ <=> Acetyl-CoA + CO2 + NADH + H+ (R00209, EC 1.2.1.104). Catalysed by pyruvate dehydrogenase E1 component: BA022_02735, BA022_05805; dihydrolipoyl dehydrogenase: BA022_04045, BA022_05795, BA022_05955; pyruvate dehydrogenase E2 component (dihydrolipoyllysine-residue acetyltransferase): BA022_05800.
* Oxaloacetate <=> Phosphoenolpyruvate. GTP + Oxaloacetate <=> GDP + Phosphoenolpyruvate + CO2 (R00431, EC 4.1.1.32). Catalysed by phosphoenolpyruvate carboxykinase (GTP): BA022_14445.
* Oxaloacetate <=> Phosphoenolpyruvate. ITP + Oxaloacetate <=> IDP + Phosphoenolpyruvate + CO2 (R00726, EC 4.1.1.32). Catalysed by phosphoenolpyruvate carboxykinase (GTP): BA022_14445.
* 4-Coumarate <=> 4-Hydroxystyrene. 4-Coumarate <=> 4-Hydroxystyrene + CO2 (R02952, EC 4.1.1.102). Catalysed by flavin prenyltransferase: BA022_00875.
* (S)-4-Hydroxymandelate <=> 4-Hydroxyphenylglyoxylate. (S)-4-Hydroxymandelate + Oxygen <=> 4-Hydroxyphenylglyoxylate + Hydrogen peroxide (R06633, EC 1.1.3.46). Catalysed by 4-hydroxymandelate oxidase: BA022_12275.
* L-Tyrosine <=> 3-(4-Hydroxyphenyl)pyruvate. L-Tyrosine + 2-Oxoglutarate <=> 3-(4-Hydroxyphenyl)pyruvate + L-Glutamate (R00734, EC 2.6.1.1, 2.6.1.57, 2.6.1.9). Catalysed by aspartate aminotransferase: BA022_14370; histidinol-phosphate aminotransferase: BA022_01070, BA022_11085; aromatic-amino-acid transaminase: BA022_05925.
* Dimethylallyl diphosphate <=> tRNA containing 6-isopentenyladenosine. Dimethylallyl diphosphate + tRNA adenine <=> Diphosphate + tRNA containing 6-isopentenyladenosine (R01122, EC 2.5.1.75). Catalysed by tRNA dimethylallyltransferase: BA022_01420.
* Dimethylallyl diphosphate <=> 1-Hydroxy-2-methyl-2-butenyl 4-diphosphate. Dimethylallyl diphosphate + 2 Oxidized ferredoxin + H2O <=> 1-Hydroxy-2-methyl-2-butenyl 4-diphosphate + 2 Reduced ferredoxin + 2 H+ (R08210, EC 1.17.7.4). Catalysed by 4-hydroxy-3-methylbut-2-en-1-yl diphosphate reductase: BA022_18480.
* Menaquinone <=> Menaquinol. Menaquinone + H+ + NADH <=> Menaquinol + NAD+ (R02964, EC 1.6.5.2). Catalysed by NAD(P)H dehydrogenase (quinone): BA022_12435; NAD(P)H dehydrogenase (quinone): BA022_05065, BA022_14620.
* Isochorismate <=> Salicylate. Isochorismate <=> Salicylate + Pyruvate (R06602, EC 4.2.99.21). Catalysed by isochorismate pyruvate lyase: BA022_13115.
* Phylloquinol <=> Phylloquinone. Phylloquinone + NADH + H+ <=> Phylloquinol + NAD+ (R03816, EC 1.6.5.2). Catalysed by NAD(P)H dehydrogenase (quinone): BA022_12435; NAD(P)H dehydrogenase (quinone): BA022_05065, BA022_14620.
* L-Valine <=> 3-Methyl-2-oxobutanoic acid. L-Valine + Pyruvate <=> 3-Methyl-2-oxobutanoic acid + L-Alanine (R01215, EC 2.6.1.66). Catalysed by alanine-synthesizing transaminase: BA022_00960.
* 2-Oxoglutarate <=> Succinyl-CoA. 2-Oxoglutarate + CoA + NAD+ <=> Succinyl-CoA + CO2 + NADH + H+ (R08549, EC 1.2.1.105). Catalysed by 2-oxoglutarate dehydrogenase E1 component: BA022_04035; dihydrolipoyl dehydrogenase: BA022_04045, BA022_05795, BA022_05955; 2-oxoglutarate dehydrogenase E2 component (dihydrolipoamide succinyltransferase): BA022_04040.
* L-Glutamate <=> 2-Oxoglutarate. 2 L-Glutamate + NADP+ <=> L-Glutamine + 2-Oxoglutarate + NADPH + H+ (R00114, EC 1.4.1.13). Catalysed by glutamate synthase (NADPH) large chain: BA022_11185; glutamate synthase (NADPH) small chain: gltD (BA022_11180).
* L-Glutamate <=> L-Glutamyl 5-phosphate. ATP + L-Glutamate <=> ADP + L-Glutamyl 5-phosphate (R00239, EC 2.7.2.11). Catalysed by glutamate 5-kinase: BA022_10860.
* L-Glutamate <=> N-Acetyl-L-glutamate. Acetyl-CoA + L-Glutamate <=> CoA + N-Acetyl-L-glutamate (R00259, EC 2.3.1.1). Catalysed by glutamate N-acetyltransferase / amino-acid N-acetyltransferase: BA022_10930; amino-acid N-acetyltransferase: BA022_06385.
* N-Acetyl-L-glutamate <=> N-Acetyl-L-glutamate 5-phosphate. ATP + N-Acetyl-L-glutamate <=> ADP + N-Acetyl-L-glutamate 5-phosphate (R02649, EC 2.7.2.8). Catalysed by acetylglutamate kinase: BA022_12030.
* Uroporphyrinogen I <=> Coproporphyrinogen I. Uroporphyrinogen I <=> Coproporphyrinogen I + 4 CO2 (R04972, EC 4.1.1.37). Catalysed by uroporphyrinogen decarboxylase: BA022_16705.
* Heme <=> Heme O. Heme + H2O + trans,trans-Farnesyl diphosphate <=> Heme O + Diphosphate (R07411, EC 2.5.1.141). Catalysed by heme o synthase: BA022_18100.
* Heme O <=> Heme A. Heme O + H2O + 2 Acceptor <=> Heme A + 2 Reduced acceptor (R07412, EC 1.17.99.9). Catalysed by heme a synthase: BA022_18095.
* Heme <=> Biliverdin-IX-delta. Heme + 3 Reduced acceptor + 3 Oxygen <=> Biliverdin-IX-delta + CO + Fe2+ + 3 Acceptor + 3 H2O (R11816, EC 1.14.99.58). Catalysed by heme oxygenase (biliverdin-IX-beta and delta-forming): BA022_06310.
* 3-Phospho-D-glycerate <=> 3-Phospho-D-glyceroyl phosphate. ATP + 3-Phospho-D-glycerate <=> ADP + 3-Phospho-D-glyceroyl phosphate (R01512, EC 2.7.2.3). Catalysed by phosphoglycerate kinase: BA022_15380.
* 3-Phospho-D-glycerate <=> 3-Phosphonooxypyruvate. 3-Phospho-D-glycerate + NAD+ <=> 3-Phosphonooxypyruvate + NADH + H+ (R01513, EC 1.1.1.95). Catalysed by D-3-phosphoglycerate dehydrogenase / 2-oxoglutarate reductase: BA022_05450, BA022_10765.
* L-Serine <=> Pyruvate. L-Serine <=> Pyruvate + Ammonia (R00220, EC 4.3.1.17, 4.3.1.19). Catalysed by L-serine dehydratase: BA022_14375; threonine dehydratase: BA022_11425, BA022_14440, BA022_16775.
* L-Serine <=> O-Phospho-L-serine. O-Phospho-L-serine + H2O <=> L-Serine + Orthophosphate (R00582, EC 3.1.3.3). Catalysed by phosphoserine phosphatase: BA022_01170.
* O-Phospho-L-serine <=> 3-Phosphonooxypyruvate. O-Phospho-L-serine + 2-Oxoglutarate <=> 3-Phosphonooxypyruvate + L-Glutamate (R04173, EC 2.6.1.52). Catalysed by phosphoserine aminotransferase: BA022_07015.
* L-Cystathionine <=> L-Homocysteine. L-Cystathionine + H2O <=> L-Homocysteine + Ammonia + Pyruvate (R01286, EC 4.4.1.13). Catalysed by cysteine-S-conjugate beta-lyase: BA022_06095.
* L-Homocysteine <=> L-Methionine. 5-Methyltetrahydrofolate + L-Homocysteine <=> Tetrahydrofolate + L-Methionine (R00946, EC 2.1.1.13). Catalysed by 5-methyltetrahydrofolate--homocysteine methyltransferase: BA022_14425.
* 2-(2'-Methylthio)ethylmalic acid <=> 3-(2'-Methylthio)ethylmalic acid (R08620, EC 4.2.1.170). Catalysed by 3-isopropylmalate/(R)-2-methylmalate dehydratase large subunit: BA022_00850.
* 2-Oxo-5-methylthiopentanoic acid <=> Homomethionine. 2-Oxo-5-methylthiopentanoic acid + L-Amino acid <=> Homomethionine + 2-Oxo acid (R08622, EC 2.6.1.-). Catalysed by branched-chain amino acid aminotransferase: BA022_13930.
* L-Homocysteine <=> L-Methionine. 5-Methyltetrahydropteroyltri-L-glutamate + L-Homocysteine <=> Tetrahydropteroyltri-L-glutamate + L-Methionine (R04405, EC 2.1.1.14). Catalysed by 5-methyltetrahydropteroyltriglutamate--homocysteine methyltransferase: BA022_02805.
* D-Glycerate <=> 2-Phospho-D-glycerate. D-Glycerate + ATP <=> 2-Phospho-D-glycerate + ADP (R08572, EC 2.7.1.165). Catalysed by glycerate 2-kinase: BA022_09590.
* 2-Phospho-D-glycerate <=> Phosphoenolpyruvate. 2-Phospho-D-glycerate <=> Phosphoenolpyruvate + H2O (R00658, EC 4.2.1.11). Catalysed by enolase 1/2/3: BA022_10225.
* 2-Phospho-D-glycerate <=> 3-Phospho-D-glycerate (R01518, EC 5.4.2.11). Catalysed by 2,3-bisphosphoglycerate-dependent phosphoglycerate mutase: gpmA (BA022_18210); 2,3-bisphosphoglycerate-dependent phosphoglycerate mutase: BA022_12405.
* Ammonia <=> L-Glutamine. L-Glutamine + H2O <=> L-Glutamate + Ammonia (R00256, EC 6.3.5.5). Catalysed by carbamoyl-phosphate synthase large subunit: BA022_06705; carbamoyl-phosphate synthase small subunit: BA022_06715.
* L-Proline <=> (S)-1-Pyrroline-5-carboxylate. L-Proline + NAD+ <=> (S)-1-Pyrroline-5-carboxylate + NADH + H+ (R01248, EC 1.5.1.2). Catalysed by pyrroline-5-carboxylate reductase: BA022_13045.
* L-Proline <=> (S)-1-Pyrroline-5-carboxylate. L-Proline + NADP+ <=> (S)-1-Pyrroline-5-carboxylate + NADPH + H+ (R01251, EC 1.5.1.2). Catalysed by pyrroline-5-carboxylate reductase: BA022_13045.
* L-Proline <=> (S)-1-Pyrroline-5-carboxylate. L-Proline + Quinone <=> (S)-1-Pyrroline-5-carboxylate + Hydroquinone (R01253, EC 1.5.5.2). Catalysed by RHH-type transcriptional regulator, proline utilization regulon repressor / proline dehydrogenase / delta 1-pyrroline-5-carboxylate dehydrogenase: putA (BA022_06860).
* ATP + Glycerol <=> ADP + sn-Glycerol 3-phosphate (R00847, EC 2.7.1.30). Catalysed by glycerol kinase: BA022_13040.
* Links D-Glyceraldehyde and D-Glycerate. D-Glyceraldehyde + NAD+ + H2O <=> D-Glycerate + NADH + H+ (R01752, EC 1.2.1.3). Catalysed by aldehyde dehydrogenase (NAD+): BA022_03405.
* CDP-diacylglycerol <=> Phosphatidylserine. CDP-diacylglycerol + L-Serine <=> CMP + Phosphatidylserine (R01800, EC 2.7.8.8). Catalysed by CDP-diacylglycerol---serine O-phosphatidyltransferase: BA022_03485, BA022_14515.
* Phosphatidylserine <=> Phosphatidylethanolamine. Phosphatidylserine <=> Phosphatidylethanolamine + CO2 (R02055, EC 4.1.1.65). Catalysed by phosphatidylserine decarboxylase: BA022_03035.
* Phosphatidate <=> CDP-diacylglycerol. CTP + Phosphatidate <=> Diphosphate + CDP-diacylglycerol (R01799, EC 2.7.7.41). Catalysed by phosphatidate cytidylyltransferase: BA022_07645.
* Phosphatidate <=> 1-Acyl-sn-glycerol 3-phosphate. Phosphatidate + CoA <=> 1-Acyl-sn-glycerol 3-phosphate + Acyl-CoA (R02241, EC 2.3.1.51). Catalysed by 1-acyl-sn-glycerol-3-phosphate acyltransferase: BA022_12190, BA022_17900.
* 1,2-Diacyl-sn-glycerol <=> Phosphatidate. ATP + 1,2-Diacyl-sn-glycerol <=> ADP + Phosphatidate (R02240, EC 2.7.1.107). Catalysed by diacylglycerol kinase (ATP): BA022_03445.
* Phosphatidylcholine <=> (9Z,12Z,15Z)-Octadecatrienoic acid. Phosphatidylcholine + H2O <=> 1-Acyl-sn-glycero-3-phosphocholine + (9Z,12Z,15Z)-Octadecatrienoic acid (R07859, EC 3.1.1.4). Catalysed by phospholipase A1/A2: BA022_16670.
* Phosphatidylcholine <=> (9Z,12Z,15Z)-Octadecatrienoic acid. Phosphatidylcholine + H2O <=> 2-Acyl-sn-glycero-3-phosphocholine + (9Z,12Z,15Z)-Octadecatrienoic acid (R07860, EC 3.1.1.32). Catalysed by phospholipase A1/A2: BA022_16670.
* ADP <=> ATP. ATP + NDP <=> ADP + Nucleoside triphosphate (R00331, EC 2.7.4.6). Catalysed by nucleoside-diphosphate kinase: BA022_09375.
* L-Glutamate 5-semialdehyde <=> L-Glutamyl 5-phosphate. L-Glutamate 5-semialdehyde + Orthophosphate + NADP+ <=> L-Glutamyl 5-phosphate + NADPH + H+ (R03313, EC 1.2.1.41). Catalysed by glutamate-5-semialdehyde dehydrogenase: BA022_16280.
* N-Acetyl-L-glutamate 5-semialdehyde <=> N-Acetyl-L-glutamate 5-phosphate. N-Acetyl-L-glutamate 5-semialdehyde + Orthophosphate + NADP+ <=> N-Acetyl-L-glutamate 5-phosphate + NADPH + H+ (R03443, EC 1.2.1.38). Catalysed by N-acetyl-gamma-glutamyl-phosphate reductase: BA022_15420.
* S-Adenosylmethioninamine + Putrescine <=> Spermidine. S-Adenosylmethioninamine + Putrescine <=> 5'-Methylthioadenosine + Spermidine (R01920, EC 2.5.1.16). Catalysed by spermidine synthase: BA022_11160, BA022_15160.
* L-Ornithine <=> L-Proline. L-Ornithine <=> L-Proline + Ammonia (R00671, EC 4.3.1.12). Catalysed by ornithine cyclodeaminase: BA022_11910.
* sn-Glycerol 3-phosphate <=> Glycerone phosphate. sn-Glycerol 3-phosphate + NAD+ <=> Glycerone phosphate + NADH + H+ (R00842, EC 1.1.1.94). Catalysed by glycerol-3-phosphate dehydrogenase (NAD(P)+): BA022_18230.
* sn-Glycerol 3-phosphate <=> Glycerone phosphate. sn-Glycerol 3-phosphate + NADP+ <=> Glycerone phosphate + NADPH + H+ (R00844, EC 1.1.1.94). Catalysed by glycerol-3-phosphate dehydrogenase (NAD(P)+): BA022_18230.
* sn-Glycerol 3-phosphate <=> Glycerone phosphate. sn-Glycerol 3-phosphate + FAD <=> Glycerone phosphate + FADH2 (R00848, EC 1.1.5.3). Catalysed by glycerol-3-phosphate dehydrogenase: BA022_13000.
* sn-Glycerol 3-phosphate <=> 1-Acyl-sn-glycerol 3-phosphate. Acyl phosphate + sn-Glycerol 3-phosphate <=> 1-Acyl-sn-glycerol 3-phosphate + Orthophosphate (R12241, EC 2.3.1.275). Catalysed by acyl phosphate:glycerol-3-phosphate acyltransferase: BA022_02475.
* D-Ribulose 5-phosphate <=> D-Xylulose 5-phosphate (R01529, EC 5.1.3.1). Catalysed by ribulose-phosphate 3-epimerase: BA022_13150.
* 2-Polyprenyl-6-methoxy-1,4-benzoquinone <=> 2-Polyprenyl-3-methyl-6-methoxy-1,4-benzoquinone. 2-Polyprenyl-6-methoxy-1,4-benzoquinone + S-Adenosyl-L-methionine <=> 2-Polyprenyl-3-methyl-6-methoxy-1,4-benzoquinone + S-Adenosyl-L-homocysteine (R08774). Catalysed by demethylmenaquinone methyltransferase / 2-methoxy-6-polyprenyl-1,4-benzoquinol methylase: BA022_10745.
* 2-Polyprenyl-3-methyl-6-methoxy-1,4-benzoquinone <=> 2-Polyprenyl-3-methyl-5-hydroxy-6-methoxy-1,4-benzoquinone. 2-Polyprenyl-3-methyl-6-methoxy-1,4-benzoquinone + Reduced acceptor + Oxygen <=> 2-Polyprenyl-3-methyl-5-hydroxy-6-methoxy-1,4-benzoquinone + Acceptor + H2O (R08775, EC 1.14.13.-). Catalysed by 3-demethoxyubiquinol 3-hydroxylase: BA022_11415.
* D-Fructose 6-phosphate <=> D-Fructose 1,6-bisphosphate. ATP + D-Fructose 6-phosphate <=> ADP + D-Fructose 1,6-bisphosphate (R00756, EC 2.7.1.11). Catalysed by ATP-dependent phosphofructokinase / diphosphate-dependent phosphofructokinase: BA022_00685.
* D-Fructose 1,6-bisphosphate <=> Glycerone phosphate + D-Glyceraldehyde 3-phosphate (R01068, EC 4.1.2.13). Catalysed by fructose-bisphosphate aldolase, class II: BA022_16070.
* D-Glyceraldehyde 3-phosphate <=> Glycerone phosphate (R01015, EC 5.3.1.1). Catalysed by triosephosphate isomerase (TIM): BA022_10440.
* D-Glyceraldehyde 3-phosphate <=> 3-Phospho-D-glyceroyl phosphate. D-Glyceraldehyde 3-phosphate + Orthophosphate + NAD+ <=> 3-Phospho-D-glyceroyl phosphate + NADH + H+ (R01061, EC 1.2.1.12). Catalysed by glyceraldehyde 3-phosphate dehydrogenase (phosphorylating): BA022_16040.
* D-Glyceraldehyde 3-phosphate + D-Fructose 6-phosphate <=> D-Erythrose 4-phosphate + D-Xylulose 5-phosphate. D-Fructose 6-phosphate + D-Glyceraldehyde 3-phosphate <=> D-Erythrose 4-phosphate + D-Xylulose 5-phosphate (R01067, EC 2.2.1.1). Catalysed by transketolase: BA022_16045.
* D-Glyceraldehyde 3-phosphate + Sedoheptulose 7-phosphate <=> D-Xylulose 5-phosphate + D-Ribose 5-phosphate. Sedoheptulose 7-phosphate + D-Glyceraldehyde 3-phosphate <=> D-Ribose 5-phosphate + D-Xylulose 5-phosphate (R01641, EC 2.2.1.1). Catalysed by transketolase: BA022_16045.
* D-Ribose 5-phosphate <=> 5-Phospho-alpha-D-ribose 1-diphosphate. ATP + D-Ribose 5-phosphate <=> AMP + 5-Phospho-alpha-D-ribose 1-diphosphate (R01049, EC 2.7.6.1). Catalysed by ribose-phosphate pyrophosphokinase: BA022_10610.
* D-Ribose 5-phosphate <=> D-Ribulose 5-phosphate (R01056, EC 5.3.1.6). Catalysed by ribose 5-phosphate isomerase A: BA022_05835.
* D-Glyceraldehyde 3-phosphate + Sedoheptulose 7-phosphate <=> D-Erythrose 4-phosphate + D-Fructose 6-phosphate. Sedoheptulose 7-phosphate + D-Glyceraldehyde 3-phosphate <=> D-Erythrose 4-phosphate + D-Fructose 6-phosphate (R08575, EC 2.2.1.2). Catalysed by transaldolase: BA022_11345.
* D-Fructose 6-phosphate <=> D-Fructose 1,6-bisphosphate. D-Fructose 1,6-bisphosphate + H2O <=> D-Fructose 6-phosphate + Orthophosphate (R00762, EC 3.1.3.11). Catalysed by fructose-1,6-bisphosphatase I: BA022_02440.
* D-Fructose 6-phosphate <=> D-Fructose 1,6-bisphosphate. Diphosphate + D-Fructose 6-phosphate <=> Orthophosphate + D-Fructose 1,6-bisphosphate (R00764, EC 2.7.1.90). Catalysed by ATP-dependent phosphofructokinase / diphosphate-dependent phosphofructokinase: BA022_00685.
* L-2-Aminoadipate <=> 2-Oxoadipate. L-2-Aminoadipate + 2-Oxoglutarate <=> 2-Oxoadipate + L-Glutamate (R01939, EC 2.6.1.39). Catalysed by 2-aminoadipate transaminase: BA022_01120, BA022_16785.
* 2-Oxoadipate <=> Glutaryl-CoA. 2-Oxoadipate + CoA + NAD+ <=> Glutaryl-CoA + CO2 + NADH + H+ (R01933, EC 1.2.1.-). Catalysed by dihydrolipoyl dehydrogenase: BA022_04045, BA022_05795, BA022_05955; 2-oxoglutarate dehydrogenase E2 component (dihydrolipoamide succinyltransferase): BA022_04040.
* Glutaryl-CoA <=> Crotonoyl-CoA. Glutaryl-CoA + Electron-transferring flavoprotein <=> Crotonoyl-CoA + Reduced electron-transferring flavoprotein + CO2 (R02488, EC 1.3.8.6). Catalysed by glutaryl-CoA dehydrogenase: BA022_01665.
* Indole <=> L-Tryptophan. L-Serine + Indole <=> L-Tryptophan + H2O (R00674, EC 4.2.1.20). Catalysed by tryptophan synthase alpha chain: BA022_00795; tryptophan synthase beta chain: BA022_00800, BA022_05085.
* S-Adenosyl-L-methionine <=> S-Adenosylmethioninamine. S-Adenosyl-L-methionine + H+ <=> S-Adenosylmethioninamine + CO2 (R00178, EC 4.1.1.50). Catalysed by S-adenosylmethionine decarboxylase: BA022_11155.
* meso-2,6-Diaminoheptanedioate <=> L-2-Amino-6-oxoheptanedioate. meso-2,6-Diaminoheptanedioate + NADP+ + H2O <=> L-2-Amino-6-oxoheptanedioate + Ammonia + NADPH + H+ (R02755, EC 1.4.1.16). Catalysed by diaminopimelate dehydrogenase: BA022_02455.
* L-Arginine <=> Urea + L-Ornithine. L-Arginine + H2O <=> L-Ornithine + Urea (R00551, EC 3.5.3.1). Catalysed by arginase: BA022_13695.
* L-Arginine <=> Agmatine. L-Arginine <=> Agmatine + CO2 (R00566, EC 4.1.1.19). Catalysed by arginine decarboxylase: BA022_02425.
* Propanoyl-CoA <=> (S)-Methylmalonyl-CoA. ATP + Propanoyl-CoA + HCO3- <=> ADP + Orthophosphate + (S)-Methylmalonyl-CoA (R01859, EC 6.4.1.3). Catalysed by propionyl-CoA carboxylase alpha subunit: BA022_04840; propionyl-CoA carboxylase beta subunit: BA022_04850.
* Prephenate <=> 3-(4-Hydroxyphenyl)pyruvate. Prephenate + NAD+ <=> 3-(4-Hydroxyphenyl)pyruvate + CO2 + NADH + H+ (R01728, EC 1.3.1.12). Catalysed by prephenate dehydrogenase: BA022_07025.
* Isocitrate <=> Oxalosuccinate. Isocitrate + NADP+ <=> Oxalosuccinate + NADPH + H+ (R01899, EC 1.1.1.42). Catalysed by isocitrate dehydrogenase: BA022_06235, BA022_06250.
* Oxalosuccinate <=> 2-Oxoglutarate. Oxalosuccinate <=> 2-Oxoglutarate + CO2 (R00268, EC 1.1.1.42). Catalysed by isocitrate dehydrogenase: BA022_06235, BA022_06250.
* (S)-Malate <=> Fumarate. (S)-Malate <=> Fumarate + H2O (R01082, EC 4.2.1.2). Catalysed by fumarate hydratase, class I: BA022_09925; fumarate hydratase, class II: BA022_09920.
* alpha-D-Glucose 6-phosphate <=> beta-D-Glucose 6-phosphate (R02739, EC 5.3.1.9). Catalysed by glucose-6-phosphate isomerase: BA022_11340.
* beta-D-Glucose 6-phosphate <=> D-Glucono-1,5-lactone 6-phosphate. beta-D-Glucose 6-phosphate + NADP+ <=> D-Glucono-1,5-lactone 6-phosphate + NADPH + H+ (R02736, EC 1.1.1.363, 1.1.1.49). Catalysed by glucose-6-phosphate 1-dehydrogenase: BA022_11350.
* beta-D-Glucose 6-phosphate <=> D-Glucono-1,5-lactone 6-phosphate. beta-D-Glucose 6-phosphate + NAD+ <=> D-Glucono-1,5-lactone 6-phosphate + NADH + H+ (R10907, EC 1.1.1.363). Catalysed by glucose-6-phosphate 1-dehydrogenase: BA022_11350.
* alpha-D-Glucose 6-phosphate <=> beta-D-Fructose 6-phosphate (R02740, EC 5.3.1.9). Catalysed by glucose-6-phosphate isomerase: BA022_11340.
* alpha-D-Glucose 6-phosphate <=> D-Fructose 6-phosphate (R13199, EC 5.3.1.9). Catalysed by glucose-6-phosphate isomerase: BA022_11340.
* D-Glucose 6-phosphate <=> D-Glucose. ATP + D-Glucose <=> ADP + D-Glucose 6-phosphate (R00299, EC 2.7.1.2). Catalysed by glucokinase: BA022_12345.
* D-Glucono-1,5-lactone <=> D-Gluconic acid. D-Glucono-1,5-lactone + H2O <=> D-Gluconic acid (R01519, EC 3.1.1.17). Catalysed by gluconolactonase: BA022_05095.
* D-Gluconic acid <=> 6-Phospho-D-gluconate. ATP + D-Gluconic acid <=> ADP + 6-Phospho-D-gluconate (R01737, EC 2.7.1.12). Catalysed by gluconokinase: BA022_04185.
* D-Glucose 6-phosphate <=> D-Fructose 6-phosphate (R00771, EC 5.3.1.9). Catalysed by glucose-6-phosphate isomerase: BA022_11340.
* 1D-myo-Inositol 3-phosphate <=> myo-Inositol. 1D-myo-Inositol 3-phosphate + H2O <=> myo-Inositol + Orthophosphate (R01187, EC 3.1.3.25). Catalysed by myo-inositol-1(or 4)-monophosphatase: BA022_09980.
* L-Homoserine <=> O-Succinyl-L-homoserine. Succinyl-CoA + L-Homoserine <=> CoA + O-Succinyl-L-homoserine (R01777, EC 2.3.1.46). Catalysed by homoserine O-acetyltransferase/O-succinyltransferase: BA022_14990.
* Succinate <=> Succinyl-CoA. ATP + Succinate + CoA <=> ADP + Orthophosphate + Succinyl-CoA (R00405, EC 6.2.1.5). Catalysed by succinyl-CoA synthetase alpha subunit: BA022_15430; succinyl-CoA synthetase beta subunit: BA022_15425.
* Succinate <=> Fumarate. Quinone + Succinate <=> Hydroquinone + Fumarate (R02164, EC 1.3.5.1). Catalysed by succinate dehydrogenase flavoprotein subunit: BA022_02260; succinate dehydrogenase iron-sulfur subunit: BA022_02255; succinate dehydrogenase cytochrome b subunit: BA022_02270; succinate dehydrogenase membrane anchor subunit: BA022_02265.
* Succinate <=> Succinyl-CoA. Succinyl-CoA + Acetate <=> Acetyl-CoA + Succinate (R10343, EC 2.8.3.18). Catalysed by succinyl-CoA:acetate CoA-transferase: BA022_14590.
* L-Threonine <=> 2-Oxobutanoate. L-Threonine <=> 2-Oxobutanoate + Ammonia (R00996, EC 4.3.1.19). Catalysed by threonine dehydratase: BA022_11425, BA022_14440, BA022_16775.
* Fe-coproporphyrin III <=> Coproporphyrin III. Fe-coproporphyrin III + 2 H+ <=> Coproporphyrin III + Fe2+ (R11329, EC 4.99.1.9). Catalysed by protoporphyrin/coproporphyrin ferrochelatase: BA022_02960.
* Aminofructose 6-phosphate <=> Iminoerythrose 4-phosphate. Aminofructose 6-phosphate + D-Ribose 5-phosphate <=> Iminoerythrose 4-phosphate + Sedoheptulose 7-phosphate (R06590, EC 2.2.1.1). Catalysed by transketolase: BA022_16045.
* AMP <=> ADP. ATP + AMP <=> 2 ADP (R00127, EC 2.7.4.3). Catalysed by adenylate kinase: BA022_06290.
* IMP <=> 1-(5'-Phosphoribosyl)-5-formamido-4-imidazolecarboxamide. IMP + H2O <=> 1-(5'-Phosphoribosyl)-5-formamido-4-imidazolecarboxamide (R01127, EC 3.5.4.10). Catalysed by phosphoribosylaminoimidazolecarboxamide formyltransferase / IMP cyclohydrolase: BA022_17825.
* IMP <=> Xanthosine 5'-phosphate. IMP + NAD+ + H2O <=> Xanthosine 5'-phosphate + NADH + H+ (R01130, EC 1.1.1.205). Catalysed by IMP dehydrogenase: BA022_07475.
* Xanthosine 5'-phosphate <=> Xanthosine. Xanthosine 5'-phosphate + H2O <=> Xanthosine + Orthophosphate (R02719, EC 3.1.3.5). Catalysed by 5'-nucleotidase: BA022_09015, BA022_11510; 5'/3'-nucleotidase: BA022_09405; 5'-nucleotidase / UDP-sugar diphosphatase: BA022_11365.
* Xanthosine <=> Xanthine. Xanthosine + Orthophosphate <=> Xanthine + alpha-D-Ribose 1-phosphate (R02297, EC 2.4.2.1). Catalysed by purine/pyrimidine-nucleoside phosphorylase: BA022_02530.
* L-Asparagine <=> L-Aspartate. L-Asparagine + H2O <=> L-Aspartate + Ammonia (R00485, EC 3.5.1.1). Catalysed by L-asparaginase: BA022_06295.
* Sulfate <=> Adenylyl sulfate. ATP + Sulfate <=> Diphosphate + Adenylyl sulfate (R00529, EC 2.7.7.4). Catalysed by sulfate adenylyltransferase subunit 1: BA022_03580; sulfate adenylyltransferase subunit 2: BA022_03585.
* Ethanol <=> Acetaldehyde. Ethanol + NADP+ <=> Acetaldehyde + NADPH + H+ (R00746, EC 1.1.1.2). Catalysed by alcohol dehydrogenase (NADP+): BA022_11595.
* Ethanol <=> Acetaldehyde. Ethanol + NAD+ <=> Acetaldehyde + NADH + H+ (R00754, EC 1.1.1.1). Catalysed by S-(hydroxymethyl)glutathione dehydrogenase / alcohol dehydrogenase: BA022_02235; alcohol dehydrogenase, propanol-preferring: BA022_05630.
* 5-Phosphoribosylamine <=> 5-Phospho-alpha-D-ribose 1-diphosphate. 5-Phosphoribosylamine + Diphosphate + L-Glutamate <=> L-Glutamine + 5-Phospho-alpha-D-ribose 1-diphosphate + H2O (R01072, EC 2.4.2.14). Catalysed by amidophosphoribosyltransferase: BA022_02560.
* L-Leucine <=> 4-Methyl-2-oxopentanoate. L-Leucine + 2-Oxoglutarate <=> 4-Methyl-2-oxopentanoate + L-Glutamate (R01090, EC 2.6.1.42). Catalysed by branched-chain amino acid aminotransferase: BA022_13930.
* Butanoyl-CoA <=> Crotonoyl-CoA. Butanoyl-CoA + FAD <=> FADH2 + Crotonoyl-CoA (R01175, EC 1.3.8.1, 1.3.8.7). Catalysed by butyryl-CoA dehydrogenase: BA022_17140; acyl-CoA dehydrogenase: BA022_03510, BA022_13780, BA022_14255, BA022_14525.
* beta-D-Glucose <=> beta-D-Glucose 6-phosphate. ATP + beta-D-Glucose <=> ADP + beta-D-Glucose 6-phosphate (R01600, EC 2.7.1.2). Catalysed by glucokinase: BA022_12345.
* Apo-[acyl-carrier protein] <=> Acyl-carrier protein. CoA + Apo-[acyl-carrier protein] <=> Adenosine 3',5'-bisphosphate + Acyl-carrier protein (R01625, EC 2.7.8.7). Catalysed by holo-[acyl-carrier protein] synthase: BA022_00675, BA022_04665.
* alpha-D-Glucose <=> alpha-D-Glucose 6-phosphate. ATP + alpha-D-Glucose <=> ADP + alpha-D-Glucose 6-phosphate (R01786, EC 2.7.1.2). Catalysed by glucokinase: BA022_12345.
* (S)-3-Hydroxybutanoyl-CoA <=> Acetoacetyl-CoA. (S)-3-Hydroxybutanoyl-CoA + NAD+ <=> Acetoacetyl-CoA + NADH + H+ (R01975, EC 1.1.1.35). Catalysed by 3-hydroxyacyl-CoA dehydrogenase: BA022_03905.
* N-Acetylornithine <=> N-Acetyl-L-glutamate 5-semialdehyde. N-Acetylornithine + 2-Oxoglutarate <=> N-Acetyl-L-glutamate 5-semialdehyde + L-Glutamate (R02283, EC 2.6.1.11). Catalysed by acetylornithine/N-succinyldiaminopimelate aminotransferase: BA022_01555, BA022_04390.
* (S)-3-Hydroxybutanoyl-CoA <=> Crotonoyl-CoA. (S)-3-Hydroxybutanoyl-CoA <=> Crotonoyl-CoA + H2O (R03026, EC 4.2.1.17). Catalysed by enoyl-CoA hydratase: BA022_17760.
* (S)-2-Methylbutanoyl-CoA <=> 2-Methylbut-2-enoyl-CoA. (S)-2-Methylbutanoyl-CoA + Acceptor <=> 2-Methylbut-2-enoyl-CoA + Reduced acceptor (R03172, EC 1.3.8.1, 1.3.8.7). Catalysed by butyryl-CoA dehydrogenase: BA022_17140; acyl-CoA dehydrogenase: BA022_03510, BA022_13780, BA022_14255, BA022_14525.
* 5-Phosphoribosylamine <=> 5'-Phosphoribosylglycinamide. ATP + 5-Phosphoribosylamine + Glycine <=> ADP + Orthophosphate + 5'-Phosphoribosylglycinamide (R04144, EC 6.3.4.13). Catalysed by phosphoribosylamine---glycine ligase: BA022_05575.
* 5'-Phosphoribosylglycinamide <=> 5'-Phosphoribosyl-N-formylglycinamide. 10-Formyltetrahydrofolate + 5'-Phosphoribosylglycinamide <=> Tetrahydrofolate + 5'-Phosphoribosyl-N-formylglycinamide (R04325, EC 2.1.2.2). Catalysed by phosphoribosylglycinamide formyltransferase 1: BA022_00085.
* 5'-Phosphoribosyl-N-formylglycinamide <=> 2-(Formamido)-N1-(5'-phosphoribosyl)acetamidine. ATP + 5'-Phosphoribosyl-N-formylglycinamide + L-Glutamine + H2O <=> ADP + Orthophosphate + 2-(Formamido)-N1-(5'-phosphoribosyl)acetamidine + L-Glutamate (R04463, EC 6.3.5.3). Catalysed by phosphoribosylformylglycinamidine synthase: BA022_06200.
* 2-(Formamido)-N1-(5'-phosphoribosyl)acetamidine <=> Aminoimidazole ribotide. ATP + 2-(Formamido)-N1-(5'-phosphoribosyl)acetamidine <=> ADP + Orthophosphate + Aminoimidazole ribotide (R04208, EC 6.3.3.1). Catalysed by phosphoribosylformylglycinamidine cyclo-ligase: BA022_01595.
* Aminoimidazole ribotide <=> 5-Carboxyamino-1-(5-phospho-D-ribosyl)imidazole. ATP + Aminoimidazole ribotide + HCO3- <=> ADP + Orthophosphate + 5-Carboxyamino-1-(5-phospho-D-ribosyl)imidazole (R07404, EC 6.3.4.18). Catalysed by 5-(carboxyamino)imidazole ribonucleotide synthase: BA022_16175.
* 5-Carboxyamino-1-(5-phospho-D-ribosyl)imidazole <=> 1-(5-Phospho-D-ribosyl)-5-amino-4-imidazolecarboxylate (R07405, EC 5.4.99.18). Catalysed by 5-(carboxyamino)imidazole ribonucleotide mutase: BA022_16180.
* 1-(5-Phospho-D-ribosyl)-5-amino-4-imidazolecarboxylate <=> 1-(5'-Phosphoribosyl)-5-amino-4-(N-succinocarboxamide)-imidazole. ATP + 1-(5-Phospho-D-ribosyl)-5-amino-4-imidazolecarboxylate + L-Aspartate <=> ADP + Orthophosphate + 1-(5'-Phosphoribosyl)-5-amino-4-(N-succinocarboxamide)-imidazole (R04591, EC 6.3.2.6). Catalysed by phosphoribosylaminoimidazole-succinocarboxamide synthase: BA022_16210.
* 1-(5'-Phosphoribosyl)-5-amino-4-(N-succinocarboxamide)-imidazole <=> 1-(5'-Phosphoribosyl)-5-amino-4-imidazolecarboxamide. 1-(5'-Phosphoribosyl)-5-amino-4-(N-succinocarboxamide)-imidazole <=> Fumarate + 1-(5'-Phosphoribosyl)-5-amino-4-imidazolecarboxamide (R04559, EC 4.3.2.2). Catalysed by adenylosuccinate lyase: BA022_15505.
* 1-(5'-Phosphoribosyl)-5-amino-4-imidazolecarboxamide <=> 1-(5'-Phosphoribosyl)-5-formamido-4-imidazolecarboxamide. 10-Formyltetrahydrofolate + 1-(5'-Phosphoribosyl)-5-amino-4-imidazolecarboxamide <=> Tetrahydrofolate + 1-(5'-Phosphoribosyl)-5-formamido-4-imidazolecarboxamide (R04560, EC 2.1.2.3). Catalysed by phosphoribosylaminoimidazolecarboxamide formyltransferase / IMP cyclohydrolase: BA022_17825.
* (2S,3S)-3-Hydroxy-2-methylbutanoyl-CoA <=> 2-Methylacetoacetyl-CoA. (2S,3S)-3-Hydroxy-2-methylbutanoyl-CoA + NAD+ <=> 2-Methylacetoacetyl-CoA + NADH + H+ (R04203, EC 1.1.1.35). Catalysed by 3-hydroxyacyl-CoA dehydrogenase: BA022_03905.
* (2S,3S)-3-Hydroxy-2-methylbutanoyl-CoA <=> 2-Methylbut-2-enoyl-CoA. (2S,3S)-3-Hydroxy-2-methylbutanoyl-CoA <=> 2-Methylbut-2-enoyl-CoA + H2O (R04204, EC 4.2.1.17). Catalysed by enoyl-CoA hydratase: BA022_17760.
* 2-Octaprenyl-6-methoxy-1,4-benzoquinone <=> 2-Octaprenyl-3-methyl-6-methoxy-1,4-benzoquinone. 2-Octaprenyl-6-methoxy-1,4-benzoquinone + S-Adenosyl-L-methionine <=> 2-Octaprenyl-3-methyl-6-methoxy-1,4-benzoquinone + S-Adenosyl-L-homocysteine (R04990). Catalysed by demethylmenaquinone methyltransferase / 2-methoxy-6-polyprenyl-1,4-benzoquinol methylase: BA022_10745.
* 2-Octaprenyl-3-methyl-5-hydroxy-6-methoxy-1,4-benzoquinone <=> Ubiquinone-8. 2-Octaprenyl-3-methyl-5-hydroxy-6-methoxy-1,4-benzoquinone + S-Adenosyl-L-methionine <=> Ubiquinone-8 + S-Adenosyl-L-homocysteine (R05614, EC 2.1.1.64). Catalysed by 2-polyprenyl-6-hydroxyphenyl methylase / 3-demethylubiquinone-9 3-methyltransferase: BA022_07000.
* Dihydro-heme d1 <=> Heme d1. Dihydro-heme d1 + Acceptor <=> Heme d1 + Reduced acceptor (R12698). Catalysed by dihydro-heme d1 dehydrogenase: BA022_05545.
* UDP-glucose <=> D-Glucose 1-phosphate. UTP + D-Glucose 1-phosphate <=> Diphosphate + UDP-glucose (R00289, EC 2.7.7.9). Catalysed by UTP--glucose-1-phosphate uridylyltransferase: BA022_01780.
* UDP-glucose <=> alpha,alpha'-Trehalose 6-phosphate. UDP-glucose + alpha-D-Glucose 6-phosphate <=> UDP + alpha,alpha'-Trehalose 6-phosphate (R02737, EC 2.4.1.15). Catalysed by trehalose 6-phosphate synthase: BA022_12340.
* alpha,alpha'-Trehalose 6-phosphate <=> alpha,alpha-Trehalose. alpha,alpha'-Trehalose 6-phosphate + H2O <=> alpha,alpha-Trehalose + Orthophosphate (R02778, EC 3.1.3.12). Catalysed by trehalose 6-phosphate phosphatase: BA022_12330.
* Prephytoene diphosphate <=> all-trans-Phytoene + Diphosphate (R07270, EC 2.5.1.32). Catalysed by 15-cis-phytoene synthase: BA022_08195.
* Enzyme N6-(dihydrolipoyl)lysine + NAD+ <=> Enzyme N6-(lipoyl)lysine + NADH + H+ (R07618, EC 1.8.1.4). Catalysed by dihydrolipoyl dehydrogenase: BA022_04045, BA022_05795, BA022_05955.

Other genes on the map
* BA022_00580: phosphate acyltransferase [K03621; EC 2.3.1.274]
* BA022_08870: ornithine monooxygenase [K10531; EC 1.14.13.195, 1.14.13.196]
* BA022_00885: sterol-binding protein [K24843]

Modules complete in this genome
* Valine/isoleucine biosynthesis, pyruvate => valine / 2-oxobutanoate => isoleucine (M00019)
* Cysteine biosynthesis, serine => cysteine (M00021)
* Shikimate pathway, phosphoenolpyruvate + erythrose-4P => chorismate (M00022)
* Tryptophan biosynthesis, chorismate => tryptophan (M00023)
* Phenylalanine biosynthesis, chorismate => phenylpyruvate => phenylalanine (M00024)
* Riboflavin biosynthesis, plants and bacteria, GTP => riboflavin/FMN/FAD (M00125)
* Histidine biosynthesis, PRPP => histidine (M00026)
* Glyoxylate cycle (M00012)
* Pantothenate biosynthesis, valine/L-aspartate => pantothenate (M00119)
* Threonine biosynthesis, aspartate => homoserine => threonine (M00018)
* Heme biosynthesis, plants and bacteria, glutamate => heme (M00121)
* Leucine biosynthesis, 2-oxoisovalerate => 2-oxoisocaproate (M00432)
* dTDP-L-Rha biosynthesis, Glc-1P => dTDP-L-Rha (M00793)

Related pathways
* Glycolysis / Gluconeogenesis; Citrate cycle (TCA cycle); Pentose phosphate pathway; Ascorbate and aldarate metabolism; Mycolic acid biosynthesis; Ubiquinone and other terpenoid-quinone biosynthesis; Arginine biosynthesis; Purine metabolism; Alanine, aspartate and glutamate metabolism; Glycine, serine and threonine metabolism; Monobactam biosynthesis; Cysteine and methionine metabolism; Valine, leucine and isoleucine degradation; Valine, leucine and isoleucine biosynthesis; Lysine biosynthesis; Carbapenem biosynthesis; Histidine metabolism; Tryptophan metabolism; Phenylalanine, tyrosine and tryptophan biosynthesis; Novobiocin biosynthesis; Cyanoamino acid metabolism; Starch and sucrose metabolism; Streptomycin biosynthesis; Polyketide sugar unit biosynthesis; Acarbose and validamycin biosynthesis; Glycerophospholipid metabolism; alpha-Linolenic acid metabolism; Glyoxylate and dicarboxylate metabolism; Butanoate metabolism; Riboflavin metabolism; Pantothenate and CoA biosynthesis; Porphyrin metabolism; Terpenoid backbone biosynthesis; Carotenoid biosynthesis; Biosynthesis of various plant secondary metabolites; Biosynthesis of vancomycin group antibiotics
